glyphosate degradation III in an organism or community that the file does not name
Subsystem of L_acidophilus_NCFM (cumbof/muODE), a genome-scale metabolic model of an organism or community that the file does not name. It holds 6 reactions and 2 genes.

1. diphosphate phosphohydrolase (rxn00001_c0), EC 3.6.1.1
   H2O + PPi → 2 Phosphate + H+  (cytosol)
   Genes: NC_006814_3_1068
   KEGG R00004; MetaNetX MNXR100808

2. Triphosphate phosphohydrolase (rxn00106_c0), EC 3.6.1.1
   H2O + Triphosphate → PPi + Phosphate + H+  (cytosol)
   Genes: NC_006814_3_1068
   KEGG R00138; MetaNetX MNXR103069

3. AMP:diphosphate phospho-D-ribosyltransferase (rxn00139_c0), EC 2.4.2.7
   PRPP + Adenine → PPi + H+ + AMP  (cytosol)
   Genes: NC_006814_3_1174
   KEGG R00190; MetaNetX MNXR95482

4. GMP:diphosphate 5-phospho-alpha-D-ribosyltransferase (rxn00915_c0), EC 2.4.2.22
   PRPP + Guanine → PPi + H+ + GMP  (cytosol)
   Genes: NC_006814_3_1174
   KEGG R01229; MetaNetX MNXR100409

5. 1-(5'-Phosphoribosyl)-5-amino-4-imidazolecarboxamide:pyrophosphate phosphoribosyltransferase (rxn03039_c0), EC 2.4.2.7
   PRPP + 5-Amino-4-imidazolecarboxyamide → PPi + H+ + AICAR  (cytosol)
   Genes: NC_006814_3_1174
   KEGG R04378; MetaNetX MNXR95483

6. adenine phosphoribosyltransferase (rxn12778_c0), EC 2.4.2.7
   PPi + H+ + AICAR ⇌ PRPP + C04051  (cytosol)
   Genes: NC_006814_3_1174
   KEGG R04378; MetaNetX MNXR95483